One subsystem of halo_metacycmodel_50 (Halo-GEM), a genome-scale metabolic model of an organism that the file does not name: 5 reactions and 7 genes.

1. 2,3-dihydroxy-3-methylvalerate hydro-lyase;(R)-2,3-dihydroxy-3-methylpentanoate dehydratase;dihydroxy-acid dehydratase, EC 4.2.1.9
   (R)-2,3-dihydroxy-3-methylpentanoate → (S)-3-methyl-2-oxopentanoate + H2O  (system)
   Genes: g0624 or g0750

2. branched-chain-amino-acid aminotransferase;isoleucine transaminase;L-isoleucine:2-oxoglutarate aminotransferase, EC 2.6.1.42
   2-oxoglutarate + L-isoleucine ⇌ (S)-3-methyl-2-oxopentanoate + L-glutamate  (system)
   Genes: g2635

3. (S)-2-aceto-2-hydroxybutanoate synthase;acetohydroxybutanoate synthase;pyruvate:2-oxobutanoate acetaldehydetransferase (decarboxylating), EC 2.2.1.6
   2-oxobutanoate + H+ + pyruvate → (S)-2-aceto-2-hydroxybutanoate + CO2  (system)
   Genes: g1283 or g1284 or g1379

4. (R)-2-methylmalate hydro-lyase (2-methylmaleate-forming), EC 4.2.1.35
   (R)-citramalate ⇌ citraconate + H2O  (system)
   Genes: g3630

5. beta-methyl-D-malate hydro-lyase (2-methylmaleate-forming)
   citraconate + H2O → (2R,3S)-3-methylmalate  (system)
   Genes: g3630

Subsystem: L-isoleucine biosynthesis II